One subsystem of Lactobacillus casei strain DPC6800 (Tjmoutinho/Lactobacillus), a genome-scale metabolic model of Lacticaseibacillus casei: 13 reactions and 5 genes.
The model file names no subsystems; reactions are grouped by the subsystem or pathway that their identifiers have in BiGG, VMH, KEGG or MetaCyc, so a group may be only a fragment of its pathway.

1. 2-methylpropanoyl-CoA:enzyme N6-(dihydrolipoyl)lysine S-(2-methylpropanoyl)transferase, EC 2.3.1.168
   Dihydrolipoamide + Isobutyryl-CoA <=> CoA + S-(2-Methylpropionyl)-dihydrolipoamide  (cytosol)
   Genes: 1582__SBML_DOT/SBML_DOT__peg_._2508

2. rxn07431, EC 1.2.4.4
   Lipoamide + 2-Methyl-1-hydroxypropyl-TPP <=> TPP + S-(2-Methylpropionyl)-dihydrolipoamide  (cytosol)
   Genes: 1582__SBML_DOT/SBML_DOT__peg_._2509 and 1582__SBML_DOT/SBML_DOT__peg_._2510

3. rxn07434, EC 1.2.4.4
   TPP + H+ + 3MOP => CO2 + 2-Methyl-1-hydroxybutyl-TPP  (cytosol)
   Genes: 1582__SBML_DOT/SBML_DOT__peg_._2509 and 1582__SBML_DOT/SBML_DOT__peg_._2510

4. rxn07435, EC 1.2.4.4
   Lipoamide + 2-Methyl-1-hydroxybutyl-TPP <=> TPP + S-(2-Methylbutanoyl)-dihydrolipoamide-E  (cytosol)
   Genes: 1582__SBML_DOT/SBML_DOT__peg_._2509 and 1582__SBML_DOT/SBML_DOT__peg_._2510

5. rxn07433, EC 1.2.4.4
   Lipoamide + 3-Methyl-1-hydroxybutyl-TPP <=> TPP + S-(3-Methylbutanoyl)-dihydrolipoamide-E  (cytosol)
   Genes: 1582__SBML_DOT/SBML_DOT__peg_._2509 and 1582__SBML_DOT/SBML_DOT__peg_._2510

6. rxn07430, EC 1.2.4.4
   TPP + H+ + 3-Methyl-2-oxobutanoate => CO2 + 2-Methyl-1-hydroxypropyl-TPP  (cytosol)
   Genes: 1582__SBML_DOT/SBML_DOT__peg_._2509 and 1582__SBML_DOT/SBML_DOT__peg_._2510

7. rxn07432, EC 1.2.4.4
   TPP + H+ + 4MOP => CO2 + 3-Methyl-1-hydroxybutyl-TPP  (cytosol)
   Genes: 1582__SBML_DOT/SBML_DOT__peg_._2509 and 1582__SBML_DOT/SBML_DOT__peg_._2510

8. 3-methylbutanoyl-CoA:enzyme N6-(dihydrolipoyl)lysine S-(3-methylbutanoyl)transferase, EC 2.3.1.168
   Dihydrolipoamide + Isovaleryl-CoA <=> CoA + S-(3-Methylbutanoyl)-dihydrolipoamide-E  (cytosol)
   Genes: 1582__SBML_DOT/SBML_DOT__peg_._2508

9. (S)-2-methylbutanoyl-CoA:enzyme N6-(dihydrolipoyl)lysine S-(2-methylbutanoyl)transferase, EC 2.3.1.168
   Dihydrolipoamide + 2-Methylbutyryl-CoA <=> CoA + S-(2-Methylbutanoyl)-dihydrolipoamide-E  (cytosol)
   Genes: 1582__SBML_DOT/SBML_DOT__peg_._2508

10. L-Isoleucine:2-oxoglutarate aminotransferase, EC 2.6.1.42
   2-Oxoglutarate + L-Isoleucine <=> L-Glutamate + 3MOP  (cytosol)
   Genes: 1582__SBML_DOT/SBML_DOT__peg_._2071

11. L-Valine:2-oxoglutarate aminotransferase, EC 2.6.1.42, 2.6.1.6
   2-Oxoglutarate + L-Valine <=> L-Glutamate + 3-Methyl-2-oxobutanoate  (cytosol)
   Genes: 1582__SBML_DOT/SBML_DOT__peg_._2071

12. L-Leucine:2-oxoglutarate aminotransferase, EC 2.6.1.42, 2.6.1.6, 2.6.1.67
   2-Oxoglutarate + L-Leucine <=> L-Glutamate + 4MOP  (cytosol)
   Genes: 1582__SBML_DOT/SBML_DOT__peg_._2071

13. acetyl-CoA:propanoyl-CoA 2-C-acetyltransferase, EC 2.3.1.16, 2.3.1.9
   Acetyl-CoA + Propionyl-CoA <=> CoA + 2-Methylacetoacetyl-CoA  (cytosol)
   Genes: 1582__SBML_DOT/SBML_DOT__peg_._2864

Subsystem: Valine, leucine and isoleucine degradation